# Nucleotide metabolism - Brevundimonas pondensis
KEGG pathway bpon01232
Organism: Brevundimonas pondensis (Prokaryotes > Bacteria > Alphaproteobacteria > Brevundimonas)
Derived from the reference map by orthology, which does not show that the pathway is active here.
Class: Pathway map

## Deoxyribonucleotide biosynthesis, ADP/GDP/CDP/UDP => dATP/dGTP/dCTP/dUTP (module M00053, complete in this genome)
Step 1: ADP => dADP. dADP + Thioredoxin disulfide + H2O <=> Thioredoxin + ADP (R02017, EC 1.17.4.1). Catalysed by ribonucleoside-diphosphate reductase alpha chain: IFE19_07010, IFE19_14790; ribonucleoside-diphosphate reductase beta chain: IFE19_14765.
Step 2: dADP <=> dATP. ATP + dADP <=> ADP + dATP (R01137, EC 2.7.4.6). Catalysed by nucleoside-diphosphate kinase: ndk (IFE19_06945).
Step 3: New starting compound: GDP => dGDP. dGDP + Thioredoxin disulfide + H2O <=> GDP + Thioredoxin (R02019, EC 1.17.4.1). Catalysed by ribonucleoside-diphosphate reductase alpha chain: IFE19_07010, IFE19_14790; ribonucleoside-diphosphate reductase beta chain: IFE19_14765.
Step 4: dGDP <=> dGTP. ATP + dGDP <=> ADP + dGTP (R01857, EC 2.7.4.6). Catalysed by nucleoside-diphosphate kinase: ndk.
Step 5: New starting compound: CDP => dCDP. dCDP + Thioredoxin disulfide + H2O <=> Thioredoxin + CDP (R02024, EC 1.17.4.1). Catalysed by ribonucleoside-diphosphate reductase alpha chain: IFE19_07010, IFE19_14790; ribonucleoside-diphosphate reductase beta chain: IFE19_14765.
Step 6: dCDP <=> dCTP. ATP + dCDP <=> ADP + dCTP (R02326, EC 2.7.4.6). Catalysed by nucleoside-diphosphate kinase: ndk.
Step 7: New starting compound: UDP <=> dUDP. dUDP + Thioredoxin disulfide + H2O <=> Thioredoxin + UDP (R02018, EC 1.17.4.1). Catalysed by ribonucleoside-diphosphate reductase alpha chain: IFE19_07010, IFE19_14790; ribonucleoside-diphosphate reductase beta chain: IFE19_14765.
Step 8: dUDP <=> dUTP. ATP + dUDP <=> ADP + dUTP (R02331, EC 2.7.4.6). Catalysed by nucleoside-diphosphate kinase: ndk.

## Pyrimidine deoxyribonucleotide biosynthesis, UDP => dTTP (module M00938, complete in this genome)
Step 1: UDP <=> dUDP. Reaction R02018 (IFE19_07010, IFE19_14790, IFE19_14765), as in step 7 of module M00053.
Step 2: dUDP <=> dUTP. Reaction R02331 (ndk), as in step 8 of module M00053.
Step 3: dUTP => dUMP. dUTP + H2O <=> dUMP + Diphosphate (R02100, EC 3.6.1.23). Catalysed by dUTP diphosphatase: dut (IFE19_16045).
Step 4: dUMP => dTMP. dUMP + 5,10-Methylenetetrahydrofolate <=> Dihydrofolate + dTMP (R02101, EC 2.1.1.45). Catalysed by thymidylate synthase: IFE19_08680.
Step 5: dTMP => dTDP. ATP + dTMP <=> ADP + dTDP (R02094, EC 2.7.4.9). Catalysed by dTMP kinase: IFE19_08405.
Step 6: dTDP <=> dTTP. ATP + dTDP <=> ADP + dTTP (R02093, EC 2.7.4.6). Catalysed by nucleoside-diphosphate kinase: ndk.

## Guanine ribonucleotide biosynthesis, IMP => GDP,GTP (module M00050, complete in this genome)
Step 1: IMP => Xanthosine 5'-phosphate. IMP + NAD+ + H2O <=> Xanthosine 5'-phosphate + NADH + H+ (R01130, EC 1.1.1.205). Catalysed by IMP dehydrogenase: guaB (IFE19_06585).
Step 2: Xanthosine 5'-phosphate => GMP. ATP + Xanthosine 5'-phosphate + Ammonia <=> AMP + Diphosphate + GMP (R01230, EC 6.3.5.2). Catalysed by GMP synthase (glutamine-hydrolysing): guaA (IFE19_06605). Alternatively: ATP + Xanthosine 5'-phosphate + L-Glutamine + H2O <=> AMP + Diphosphate + GMP + L-Glutamate (R01231, EC 6.3.5.2). Catalysed by GMP synthase (glutamine-hydrolysing): guaA.
Step 3: GMP <=> GDP. ATP + GMP <=> ADP + GDP (R00332, EC 2.7.4.8). Catalysed by guanylate kinase: gmk (IFE19_06865).
Step 4: GDP <=> GTP. ATP + GDP <=> ADP + GTP (R00330, EC 2.7.4.6). Catalysed by nucleoside-diphosphate kinase: ndk.

## Pyrimidine ribonucleotide biosynthesis, UMP => UDP/UTP,CDP/CTP (module M00052, complete in this genome)
Step 1: UMP <=> UDP. ATP + UMP <=> ADP + UDP (R00158, EC 2.7.4.22). Catalysed by uridylate kinase: IFE19_09125.
Step 2: UDP <=> UTP. ATP + UDP <=> ADP + UTP (R00156, EC 2.7.4.6). Catalysed by nucleoside-diphosphate kinase: ndk.
Step 3: UTP => CTP. ATP + UTP + Ammonia <=> ADP + Orthophosphate + CTP (R00571, EC 6.3.4.2). Catalysed by CTP synthase: IFE19_08890. Alternatively: ATP + UTP + L-Glutamine + H2O <=> ADP + Orthophosphate + CTP + L-Glutamate (R00573, EC 6.3.4.2). Catalysed by CTP synthase: IFE19_08890.
Step 4: CTP <=> CDP. ATP + CDP <=> ADP + CTP (R00570, EC 2.7.4.6). Catalysed by nucleoside-diphosphate kinase: ndk.

## Adenine ribonucleotide biosynthesis, IMP => ADP,ATP (module M00049, complete in this genome)
Step 1: IMP => N6-(1,2-Dicarboxyethyl)-AMP. GTP + IMP + L-Aspartate <=> GDP + Orthophosphate + N6-(1,2-Dicarboxyethyl)-AMP (R01135, EC 6.3.4.4). Catalysed by adenylosuccinate synthase: IFE19_12305.
Step 2: N6-(1,2-Dicarboxyethyl)-AMP => AMP. N6-(1,2-Dicarboxyethyl)-AMP <=> Fumarate + AMP (R01083, EC 4.3.2.2). Catalysed by adenylosuccinate lyase: IFE19_12105.
Step 3: AMP <=> ADP. ATP + AMP <=> 2 ADP (R00127, EC 2.7.4.3). Catalysed by adenylate kinase: IFE19_06050.
Step 4: ADP <=> ATP. ATP + NDP <=> ADP + Nucleoside triphosphate (R00331, EC 2.7.4.6). Catalysed by nucleoside-diphosphate kinase: ndk.

## Adenine ribonucleotide degradation, AMP => Urate (module M00958, partly present)
Step 1: AMP => IMP. Reaction R00181. No gene is listed for this step.
Step 2: IMP => Inosine. IMP + H2O <=> Inosine + Orthophosphate (R01126, EC 3.1.3.5). Catalysed by 5'/3'-nucleotidase: surE (IFE19_07400).
Step 3: From the substrate of step 1: AMP => Adenosine. AMP + H2O <=> Adenosine + Orthophosphate (R00183, EC 3.1.3.5). Catalysed by 5'/3'-nucleotidase: surE.
Step 4: Adenosine => Inosine. Adenosine + H2O <=> Inosine + Ammonia (R01560, EC 3.5.4.4). Catalysed by purine-nucleoside/S-methyl-5'-thioadenosine phosphorylase / adenosine deaminase: IFE19_11825.
Step 5: Inosine <=> Hypoxanthine. Inosine + Orthophosphate <=> Hypoxanthine + alpha-D-Ribose 1-phosphate (R01863, EC 2.4.2.1). Catalysed by purine-nucleoside/S-methyl-5'-thioadenosine phosphorylase / adenosine deaminase: IFE19_11825.
Step 6: Hypoxanthine => Xanthine. Reaction R01768 or R01769. No gene is listed for this step.
Step 7: Xanthine => Urate. Reaction R02103 or R02107. No gene is listed for this step.

## Guanine ribonucleotide degradation, GMP => Urate (module M00959, partly present)
Step 1: GMP => Guanosine. GMP + H2O <=> Guanosine + Orthophosphate (R01227, EC 3.1.3.5). Catalysed by 5'/3'-nucleotidase: surE.
Step 2: Guanosine <=> Guanine. Guanosine + Orthophosphate <=> Guanine + alpha-D-Ribose 1-phosphate (R02147, EC 2.4.2.1). Catalysed by purine-nucleoside/S-methyl-5'-thioadenosine phosphorylase / adenosine deaminase: IFE19_11825.
Step 3: Guanine => Xanthine. Reaction R01676. No gene is listed for this step.
Step 4: Xanthine => Urate. Reaction R02103 or R02107. No gene is listed for this step.

## Further reactions
* AMP => Adenine. AMP + H2O <=> Adenine + D-Ribose 5-phosphate (R00182, EC 3.2.2.4). Catalysed by AMP nucleosidase: IFE19_00180.
* Adenine => Hypoxanthine. Adenine + H2O <=> Hypoxanthine + Ammonia (R01244, EC 3.5.4.2). Catalysed by adenine deaminase: IFE19_12835.
* Hypoxanthine => IMP. IMP + Diphosphate <=> Hypoxanthine + 5-Phospho-alpha-D-ribose 1-diphosphate (R01132, EC 2.4.2.8). Catalysed by hypoxanthine phosphoribosyltransferase: IFE19_00890.
* dGTP => Deoxyguanosine. dGTP + H2O <=> Deoxyguanosine + Triphosphate (R01856, EC 3.1.5.1). Catalysed by dGTPase: IFE19_12925.
* dGMP => Deoxyguanosine. dGMP + H2O <=> Deoxyguanosine + Orthophosphate (R01968, EC 3.1.3.5, 3.1.3.89). Catalysed by 5'/3'-nucleotidase: surE; 5'-nucleotidase: IFE19_05495.
* Guanine => GMP. GMP + Diphosphate <=> Guanine + 5-Phospho-alpha-D-ribose 1-diphosphate (R01229, EC 2.4.2.8). Catalysed by hypoxanthine phosphoribosyltransferase: IFE19_00890.
* dGMP <=> dGDP. ATP + dGMP <=> ADP + dGDP (R02090, EC 2.7.4.8). Catalysed by guanylate kinase: gmk.
* UMP => Uridine. UMP + H2O <=> Uridine + Orthophosphate (R00963, EC 3.1.3.5). Catalysed by 5'/3'-nucleotidase: surE.
* Uridine => UMP. ATP + Uridine <=> ADP + UMP (R00964, EC 2.7.1.48). Catalysed by uridine kinase: udk (IFE19_10595).
* Uridine => UMP. GTP + Uridine <=> GDP + UMP (R00968, EC 2.7.1.48). Catalysed by uridine kinase: udk.
* CMP => Cytidine. CMP + H2O <=> Cytidine + Orthophosphate (R00511, EC 3.1.3.5). Catalysed by 5'/3'-nucleotidase: surE.
* Cytidine => CMP. ATP + Cytidine <=> ADP + CMP (R00513, EC 2.7.1.48). Catalysed by uridine kinase: udk.
* CMP <=> CDP. ATP + CMP <=> ADP + CDP (R00512, EC 2.7.4.25). Catalysed by CMP/dCMP kinase: IFE19_14225.
* Cytidine => CMP. GTP + Cytidine <=> GDP + CMP (R00517, EC 2.7.1.48). Catalysed by uridine kinase: udk.
* dUMP => dUDP. ATP + dUMP <=> ADP + dUDP (R02098, EC 2.7.4.9). Catalysed by dTMP kinase: IFE19_08405.
* dUMP => Deoxyuridine. dUMP + H2O <=> Deoxyuridine + Orthophosphate (R02102, EC 3.1.3.5, 3.1.3.89). Catalysed by 5'/3'-nucleotidase: surE; 5'-nucleotidase: IFE19_05495.
* dCMP => Deoxycytidine. dCMP + H2O <=> Deoxycytidine + Orthophosphate (R01664, EC 3.1.3.5, 3.1.3.89). Catalysed by 5'/3'-nucleotidase: surE; 5'-nucleotidase: IFE19_05495.
* dCMP <=> dCDP. ATP + dCMP <=> ADP + dCDP (R01665, EC 2.7.4.25). Catalysed by CMP/dCMP kinase: IFE19_14225.
* dCTP => dUTP. dCTP + H2O <=> dUTP + Ammonia (R02325, EC 3.5.4.13). Catalysed by dCTP deaminase: IFE19_00315.
* dTMP => Thymidine. dTMP + H2O <=> Thymidine + Orthophosphate (R01569, EC 3.1.3.5, 3.1.3.89). Catalysed by 5'/3'-nucleotidase: surE; 5'-nucleotidase: IFE19_05495.
* Thymidine <=> Thymine. Thymidine + Orthophosphate <=> Thymine + 2-Deoxy-D-ribose 1-phosphate (R01570, EC 2.4.2.4). Catalysed by thymidine phosphorylase: IFE19_05290.
* dTTP => dTMP. dTTP + H2O <=> dTMP + Diphosphate (R11323, EC 3.6.1.9, 3.6.1.-). Catalysed by nucleoside triphosphate diphosphatase: mazG (IFE19_08175); nucleoside triphosphate pyrophosphatase: maf (IFE19_05630), maf (IFE19_16590).
* Adenosine <=> Adenine. Adenosine + Orthophosphate <=> Adenine + alpha-D-Ribose 1-phosphate (R01561, EC 2.4.2.1). Catalysed by purine-nucleoside/S-methyl-5'-thioadenosine phosphorylase / adenosine deaminase: IFE19_11825.
* Xanthine => Xanthosine 5'-phosphate. Xanthosine 5'-phosphate + Diphosphate <=> Xanthine + 5-Phospho-alpha-D-ribose 1-diphosphate (R02142, EC 2.4.2.8). Catalysed by hypoxanthine phosphoribosyltransferase: IFE19_00890.
* Xanthosine 5'-phosphate => Xanthosine. Xanthosine 5'-phosphate + H2O <=> Xanthosine + Orthophosphate (R02719, EC 3.1.3.5). Catalysed by 5'/3'-nucleotidase: surE.
* ATP => AMP. ATP + H2O <=> AMP + Diphosphate (R00087, EC 3.6.1.9). Catalysed by nucleoside triphosphate diphosphatase: mazG.
* GTP => GMP. GTP + H2O <=> GMP + Diphosphate (R00426, EC 3.6.1.9). Catalysed by nucleoside triphosphate diphosphatase: mazG.
* UTP => UMP. UTP + H2O <=> UMP + Diphosphate (R00662, EC 3.6.1.9, 3.6.1.-). Catalysed by nucleoside triphosphate diphosphatase: mazG; nucleoside triphosphate pyrophosphatase: maf.
* CTP => CMP. CTP + H2O <=> CMP + Diphosphate (R00515, EC 3.6.1.9, 3.6.1.-). Catalysed by nucleoside triphosphate diphosphatase: mazG; nucleoside triphosphate pyrophosphatase: maf.
* XTP => Xanthosine 5'-phosphate. XTP + H2O <=> Xanthosine 5'-phosphate + Diphosphate (R02720, EC 3.6.1.66). Catalysed by XTP/dITP diphosphohydrolase: rdgB (IFE19_16780).
* dIDP <=> dITP. ATP + dIDP <=> ADP + dITP (R03530, EC 2.7.4.6). Catalysed by nucleoside-diphosphate kinase: ndk.
* dITP => 2'-Deoxyinosine 5'-phosphate. dITP + H2O <=> 2'-Deoxyinosine 5'-phosphate + Diphosphate (R03531, EC 3.6.1.66). Catalysed by XTP/dITP diphosphohydrolase: rdgB.
* 2'-Deoxyinosine 5'-phosphate => Deoxyinosine. 2'-Deoxyinosine 5'-phosphate + H2O <=> Deoxyinosine + Orthophosphate (R12958, EC 3.1.3.5, 3.1.3.89). Catalysed by 5'/3'-nucleotidase: surE; 5'-nucleotidase: IFE19_05495.
* IDP <=> ITP. ATP + IDP <=> ADP + ITP (R00722, EC 2.7.4.6). Catalysed by nucleoside-diphosphate kinase: ndk.
* dAMP <=> dADP. ATP + dAMP <=> ADP + dADP (R01547, EC 2.7.4.3). Catalysed by adenylate kinase: IFE19_06050.
* dAMP => Deoxyadenosine. dAMP + H2O <=> Deoxyadenosine + Orthophosphate (R02088, EC 3.1.3.5, 3.1.3.89). Catalysed by 5'/3'-nucleotidase: surE; 5'-nucleotidase: IFE19_05495.

## Modules complete in this genome
* Adenine ribonucleotide biosynthesis, IMP => ADP,ATP (M00049)
* Guanine ribonucleotide biosynthesis, IMP => GDP,GTP (M00050)
* Pyrimidine ribonucleotide biosynthesis, UMP => UDP/UTP,CDP/CTP (M00052)
* Deoxyribonucleotide biosynthesis, ADP/GDP/CDP/UDP => dATP/dGTP/dCTP/dUTP (M00053)
* Pyrimidine deoxyribonucleotide biosynthesis, UDP => dTTP (M00938)
